menaquinol-9 biosynthesis in an organism or community that the file does not name
Subsystem of AOryzifermentans (Anna-cell/mimeco), a genome-scale metabolic model of an organism or community that the file does not name. It holds 3 reactions and 1 gene.

1. rxn04674, EC 2.1.1.163
   S-Adenosyl-L-methionine + Demethylphylloquinone → H+ + S-Adenosyl-homocysteine + Vitamin K1  (cytosol)
   Genes: WP_006115302.1

2. S-adenosylmethione:2-demthylmenaquinole methyltransferase (menaquinone 8), EC 2.1.1.163
   S-Adenosyl-L-methionine + 2-Demethylmenaquinol 8 → H+ + S-Adenosyl-homocysteine + Menaquinol 8  (cytosol)
   Genes: WP_006115302.1

3. RXN-9220, EC 2.1.1.163
   S-Adenosyl-L-methionine + 2-[(2E,6E,10E,14E,18E)-3,7,11,15,19,23-hexamethyltetracosa-2,6,10,14,18,22-hexaen-1-yl]naphthalene-1,4-diol → H+ + S-Adenosyl-homocysteine + Menaquinol6  (cytosol)
   Genes: WP_006115302.1